Glycolysis/gluconeogenesis in Cutibacterium acnes J165
Subsystem of AGORA2 Cutibacterium acnes J165, a genome-scale metabolic model of Cutibacterium acnes J165, version 2.01. It holds 34 reactions and 54 genes.

1. 6-phospho-beta-glucosidase, EC 3.2.1.86
   Water + Salicin 6-phosphate -> 2-(Hydroxymethyl)phenol + D-Glucose 6-phosphate  (cytosol)
   Genes: HMPREF9207_RS06860 or HMPREF9207_RS03040 or WP_002515923.1 or WP_002516616.1

2. alpha-D-Glucose 6-phosphate ketol-isomerase, EC 5.3.1.9
   D-Glucose 6-phosphate <-> beta-D-glucose 6-phosphate  (cytosol)
   Genes: HMPREF9207_RS04550 or WP_002516362.1

3. beta-D-Glucose 6-phosphate ketol-isomerase, EC 5.3.1.9
   beta-D-glucose 6-phosphate <-> D-Fructose 6-phosphate  (cytosol)
   Genes: WP_002516362.1 or HMPREF9207_RS04550

4. Phosphofructokinase, EC 2.7.1.11
   ATP + D-Fructose 6-phosphate -> ADP + D-Fructose 1,6-bisphosphate + proton  (cytosol)
   Genes: 679195.3.1594_24.peg or 679195.3.898_22.peg

5. Fructose-Bisphosphate Aldolase, EC 4.1.2.13
   D-Fructose 1,6-bisphosphate <-> Dihydroxyacetone phosphate + Glyceraldehyde 3-phosphate  (cytosol)
   Genes: 679195.3.1276_5.peg or 679195.3.1288_4.peg

6. Triose-Phosphate Isomerase, EC 5.3.1.1
   Dihydroxyacetone phosphate <-> Glyceraldehyde 3-phosphate  (cytosol)
   Genes: 679195.3.485_45.peg

7. Glyceraldehyde-3-Phosphate Dehydrogenase, EC 1.2.1.12, 1.2.1.59
   Glyceraldehyde 3-phosphate + Nicotinamide adenine dinucleotide + hydrogenphosphate <-> 3-Phospho-D-glyceroyl phosphate + proton + Nicotinamide adenine dinucleotide - reduced  (cytosol)
   Genes: 679195.3.483_11.peg

8. Diphosphoglyceromutase, EC 5.4.2.4
   3-Phospho-D-glyceroyl phosphate <-> 2,3-bisphosphonato-D-glycerate(5-) + proton  (cytosol)
   Genes: WP_002516528.1

9. Phosphoglycerate Kinase, EC 2.7.2.3
   3-Phospho-D-glycerate + ATP <-> 3-Phospho-D-glyceroyl phosphate + ADP  (cytosol)
   Genes: 679195.3.484_30.peg

10. Pyrophosphate--fructose 6-phosphate 1-phosphotransferase, beta subunit (EC 2.7.1.90)
   D-Fructose 6-phosphate + Diphosphate -> D-Fructose 1,6-bisphosphate + proton + hydrogenphosphate  (cytosol)
   Genes: 679195.3.48_26.peg

11. Glucose-6-Phosphate Isomerase, EC 5.3.1.9
   D-Glucose 6-phosphate <-> D-Fructose 6-phosphate  (cytosol)
   Genes: 679195.3.1386_27.peg

12. Phosphoglucomutase, EC 5.4.2.2, 5.4.2.5, 5.4.2.8
   D-Glucose 1-phosphate <-> D-Glucose 6-phosphate  (cytosol)
   Genes: HMPREF9207_RS10810

13. Salicin 6 phosphate glucohydrolase, EC 3.2.1.86
   Water + Salicin 6-phosphate -> 2-(Hydroxymethyl)phenol + beta-D-glucose 6-phosphate  (cytosol)
   Genes: (WP_002515923.1 or HMPREF9207_RS03040 or HMPREF9207_RS06860 or WP_002516616.1) or (WP_002515923.1 or HMPREF9207_RS03040 or HMPREF9207_RS06860 or WP_002516616.1)

14. Arbutin 6-phosphate glucohydrolase, EC 3.2.1.86
   Arbutin 6-phosphate + Water -> D-Glucose 6-phosphate + Hydroquinone  (cytosol)
   Genes: WP_002515923.1 or HMPREF9207_RS06860 or HMPREF9207_RS03040 or WP_002516616.1

15. Arbutin 6-phosphate glucohydrolase, EC 3.2.1.86
   Arbutin 6-phosphate + Water -> beta-D-glucose 6-phosphate + Hydroquinone  (cytosol)
   Genes: (WP_002515923.1 or HMPREF9207_RS03040 or HMPREF9207_RS06860 or WP_002516616.1) or (HMPREF9207_RS03040 or HMPREF9207_RS06860 or WP_002515923.1 or WP_002516616.1)

16. alcohol dehydrogenase (ethanol), EC 1.1.1.1, 1.1.1.71
   Ethanol + Nicotinamide adenine dinucleotide <-> Acetaldehyde + proton + Nicotinamide adenine dinucleotide - reduced  (cytosol)
   Genes: (HMPREF9207_RS10705 or HMPREF9207_RS04915 or WP_002516672.1 or HMPREF9207_RS02435 or HMPREF9207_RS07005 or WP_002515577.1) or (HMPREF9207_RS04915 or HMPREF9207_RS10705 or WP_002516672.1 or HMPREF9207_RS07005 or HMPREF9207_RS02435 or WP_002515577.1)

17. Aldehyde Dehydrogenase (Acetaldehyde, NAD), EC 1.2.1.3, 1.2.1.5
   Acetaldehyde + Water + Nicotinamide adenine dinucleotide -> Acetate + 2 proton + Nicotinamide adenine dinucleotide - reduced  (cytosol)
   Genes: WP_002516030.1

18. Acetyl Coenzyme A Synthetase, EC 6.2.1.1
   Acetate + ATP + Coenzyme A -> Acetyl-CoA + AMP + Diphosphate  (cytosol)
   Genes: HMPREF9207_RS08235 or HMPREF9207_RS12155 or HMPREF9207_RS08240

19. 6-phospho-beta-glucosidase, EC 3.2.1.86
   6-Phospho-beta-D-glucosyl-(1,4)-D-glucose + Water -> D-Glucose 6-phosphate + D-glucose  (cytosol)
   Genes: (WP_002516616.1 or WP_002515923.1 or HMPREF9207_RS03040 or HMPREF9207_RS06860) or (WP_002516616.1 or WP_002515923.1 or HMPREF9207_RS03040 or HMPREF9207_RS06860)

20. aldose 1-epimerase (glucose), reversible, EC 5.1.3.3
   beta D-glucose <-> D-glucose  (cytosol)
   Genes: WP_002519486.1 or HMPREF9207_RS07740 or WP_002515534.1

21. Hexokinase (D-Glucose:ATP), EC 2.7.1.1, 2.7.1.2
   ATP + D-glucose -> ADP + D-Glucose 6-phosphate + proton  (cytosol)
   Genes: WP_002515305.1

22. Enolase, EC 4.2.1.11
   D-Glycerate 2-phosphate <-> Water + Phosphoenolpyruvate  (cytosol)
   Genes: 679195.3.1853_3.peg

23. Pyruvate Kinase, EC 2.7.1.40
   ADP + proton + Phosphoenolpyruvate -> ATP + Pyruvate  (cytosol)
   Genes: 679195.3.354_36.peg

24. Pyruvate,phosphate dikinase., EC 2.7.9.1
   ATP + hydrogenphosphate + Pyruvate -> AMP + proton + Phosphoenolpyruvate + Diphosphate  (cytosol)
   Genes: HMPREF9207_RS04855 or WP_002516208.1

25. fructose-1-phosphate kinase, EC 2.7.1.56
   ATP + D-Fructose 1-phosphate -> ADP + D-Fructose 1,6-bisphosphate + proton  (cytosol)
   Genes: ((HMPREF9207_RS06460 or WP_002515850.1) and unknown gene) or (WP_002516186.1 or HMPREF9207_RS04230 or HMPREF9207_RS07410 or WP_002515823.1)

26. glucose-1-phosphate adenylyltransferase, EC 2.7.7.27
   ATP + D-Glucose 1-phosphate + proton -> ADP alpha-D-glucoside(2-) + Diphosphate  (cytosol)
   Genes: (WP_002515129.1 or HMPREF9207_RS09825) and unknown gene

27. ATPD-glucose 6-phosphotransferase, EC 2.7.1.1
   ATP + beta D-glucose -> ADP + beta-D-glucose 6-phosphate + proton  (cytosol)
   Genes: WP_002515305.1

28. Bifurcating L-Lactate Dehydrogenase
   L-lactate [cytosol] + Nicotinamide adenine dinucleotide [cytosol] -> proton [extracellular space] + Nicotinamide adenine dinucleotide - reduced [cytosol] + Pyruvate [cytosol]

29. pyruvate dehydrogenase (dihydrolipoamide dehydrogenase), EC 1.8.1.4
   dihydrolipoamide + Nicotinamide adenine dinucleotide -> proton + lipoamide + Nicotinamide adenine dinucleotide - reduced  (cytosol)
   Genes: HMPREF9207_RS03295 or (HMPREF9207_RS08715 or HMPREF9207_RS02040)

30. 3-Phospho-D-erythronate hydro-lyase
   3-Phospho-D-erythronate <-> Water + Phosphoenol-4-deoxy-3-tetrulosonate  (cytosol)
   Genes: WP_002515608.1 or HMPREF9207_RS08275

31. Phosphofructokinase, EC 2.7.1.11
   ATP + D-Tagatose 6-phosphate -> ADP + proton + D-Tagatose 1,6-biphosphate  (cytosol)
   Genes: ((HMPREF9207_RS06460 or WP_002515850.1) and unknown gene) or (WP_011183599.1 or HMPREF9207_RS06705 or WP_002518506.1) or WP_002516739.1 or (WP_002516186.1 or HMPREF9207_RS04230 or WP_002515823.1 or HMPREF9207_RS07410)

32. Phosphoglycerate Mutase, EC 5.4.2.1, 5.4.2.11, 5.4.2.12
   D-Glycerate 2-phosphate <-> 3-Phospho-D-glycerate  (cytosol)
   Genes: 679195.3.2366_33.peg

33. D-Glycerate-3-phosphate phosphohydrolase
   3-Phospho-D-glycerate + Water -> D-glycerate + hydrogenphosphate  (cytosol)
   Genes: HMPREF9207_RS03440

34. D-Glyceraldehyde:NAD+ Oxidoreductase Ec:1.2.1.3
   D-Glyceraldehyde + Water + Nicotinamide adenine dinucleotide <-> D-glycerate + 2 proton + Nicotinamide adenine dinucleotide - reduced  (cytosol)
   Genes: WP_002516030.1